Pathway: Protein processing in endoplasmic reticulum - Synechocystis sp. LKSZ1
KEGG pathway syns04141
Organism: Synechocystis sp. LKSZ1 (Prokaryotes > Bacteria > Cyanobacteriota > Synechocystis)
Projected from a reference pathway through KEGG orthologs, so not all of it need apply to this organism.
Only part of this genome's gene assignments is listed here.
Class: Genetic Information Processing > Folding, sorting and degradation

[Genes]
- htpG (OLK001_15280): molecular chaperone HtpG [K04079]
- OLK001_25260: heat shock protein Hsp20 [K13993]
